One subsystem of Gut microbiome atlas model msp_0059, a genome-scale metabolic model of Barnesiella intestinihominis (metagenomic species pangenome msp_0059): 10 reactions.
The model file names no subsystems; reactions are grouped by the subsystem or pathway that their identifiers have in BiGG, VMH, KEGG or MetaCyc, so a group may be only a fragment of its pathway.

- CoA + Propionyladenylate => AMP + Propionyl-CoA in the cytosol. Propinol adenylate:CoA ligase (AMP-forming) (EC 6.2.1.1, 6.2.1.17), no gene assigned.
- ATP + CoA + Propionate <=> ADP + Phosphate + Propionyl-CoA in the cytosol. Propanoate:CoA ligase (ADP-forming) (EC 6.2.1.13), no gene assigned.
- Phosphate + H+ + Propionyl-CoA <=> CoA + Propionyl phosphate in the cytosol. acetyl-CoA:phosphate acetyltransferase (EC 2.3.1.8), no gene assigned.
- ADP + Propionyl phosphate => ATP + H+ + Propionate in the cytosol. ATP:acetate phosphotransferase (EC 2.7.2.1, 2.7.2.15), no gene assigned.
- Propionyl-CoA + Electron-transferring flavoprotein <=> Acrylyl-CoA + Reduced electron-transferring flavoprotein in the cytosol. Propanoyl-CoA:(acceptor) 2,3-oxidoreductase (EC 1.3.99.3), no gene assigned.
- CoA + 2-Oxobutyrate + 2 Oxidizedferredoxin <=> CO2 + 2 H+ + Propionyl-CoA + 2 Reducedferredoxin in the cytosol. 2-oxobutanoate:ferredoxin 2-oxidoreductase (CoA-propanoylating) (EC 1.2.7.1, 1.2.7.2), no gene assigned.
- Glycerone-phosphate => Phosphate + H+ + 2-Oxopropanal in the cytosol. Glycerone-phosphate phospho-lyase (EC 4.2.3.3), no gene assigned.
- PPi + Propionyladenylate => ATP + H+ + Propionate in the cytosol. Propanoate:CoA ligase (AMP-forming) (EC 6.2.1.1, 6.2.1.17), no gene assigned.
- NADH + H+ + L-Lactaldehyde => NAD + 1,2-Propanediol in the cytosol. Propane-1,2-diol:NAD+ oxidoreductase (EC 1.1.1.77), no gene assigned.
- CoA + 2-Oxobutyrate => Formate + Propionyl-CoA in the cytosol. Acetyl-CoA:formate C-acetyltransferase (EC 2.3.1.54), no gene assigned.

Subsystem: Propanoate metabolism